Taurine and hypotaurine metabolism in Escherichia coli K-12
Subsystem of Escherichia coli K12 SEED model (ModelSEED/ProjectNotebooks), a genome-scale metabolic model of Escherichia coli K-12. It holds 3 reactions and 6 genes.
The model file names no subsystems; reactions are grouped by the subsystem or pathway that their identifiers have in BiGG, VMH, KEGG or MetaCyc, so a group may be only a fragment of its pathway.

1. Taurine, 2-oxoglutarate:O2 oxidoreductase (sulfite-forming), EC 1.14.11.17
   O2 + 2-Oxoglutarate + Taurine -> CO2 + Succinate + Sulfite + Aminoacetaldehyde  (cytosol)
   Genes: peg.365

2. ATP:acetate phosphotransferase, EC 2.7.2.1
   ATP + Acetate + H+ <-> ADP + Acetylphosphate  (cytosol)
   Genes: (peg.1833) or (peg.2270) or (peg.3061)

3. Acetyl-CoA:orthophosphate acetyltransferase, EC 2.3.1.8
   Phosphate + Acetyl-CoA + H+ <-> CoA + Acetylphosphate  (cytosol)
   Genes: (peg.2271) or (peg.2426)